Lactobacillus plantarum WHE 92 (Tjmoutinho/Lactobacillus): Exchange and demand reactions
Organism: Lactiplantibacillus plantarum WHE 92
98 reactions.

Boundary reactions, extracellular, both ways: H+; L-methionine R-oxide; Pb; Glycine; L-alanylglycine; ala-L-Thr-L; ala-L-glu-L; Salicin; Cd2+; GLUM; D-Fructose; Glycerol-3-phosphate; H2O; L-Glutamate; Na+; Cu2+; D-Mannitol; Cys-Gly; GLCN; NH3; Fe2+; Maltose; Glycerol; Gly-Met; Phosphate; L-Methionine; Choline sulfate; Zn2+; Choline; ala-L-asp-L; Sucrose; Dulcose; Gly-Phe; D-Serine; L-Serine; Xylose; D-Methionine; N-Acetyl-D-glucosamine; Butyro-betaine; Gly-Cys; Ursin; XAN; Gly-Gln; Allantoin; Riboflavin; Sorbitol; D-Alanine; L-Malate; 2-Oxoglutarate; Cytosine; Mg; D-Mannose; Thiamin; L-Lactate; L-Lysine; BET; Gly-Tyr; fe3; Mn2+; Co2+; ARSENOBETAINE; L-Methionine S-oxide; Hg2+; Ala-Leu; gly-asp-L; D-Glucose; TRHL; D-Ribose; HYXN; crotonobetaine; gly-pro-L; Gly-Leu; BIOT; O2; gly-glu-L; Ala-Gln; Uracil; L-Glutamine; met-L-ala-L; gly-asn-L; K+; Ala-His; CELB; CO2; Sulfate; L-Isoleucine; L-Valine; Spermidine; Menaquinone 7; Lanosterol; PAN; ocdca; Heme; Cl-; Folate; Ca2+; Nicotinamide ribonucleotide.
Boundary reactions, cytosol, both ways: Biomass.